161_or_mb1_mdr_rdr_dp_mb2_lib_bz_fix (JorgeAEP/JorgeEspejel_MasterThesis): Xenobiotic tolerance
Organism: an organism or community that the file does not name
11 reactions and 7 genes.
The model file names no subsystems; reactions are grouped by the subsystem or pathway that their identifiers have in BiGG, VMH, KEGG or MetaCyc, so a group may be only a fragment of its pathway.

reaction | equation | compartment | EC | gene rule | PMID
TNT nitroreductase 4 Hydroxylamino 2 6 dinitrotoluene | H+ + 2 Nicotinamide adenine dinucleotide phosphate - reduced + 2 4 6 Trinitrotoluene -> 4 Hydroxylamino 2 6 dinitrotoluene + H2O + 2 Nicotinamide adenine dinucleotide phosphate | cytosol | - | JKJGDJ_01121 or JKJGDJ_01495 or JKJGDJ_02788 or JKJGDJ_03129 | -
2 4 6 dinitrotoluene meisenheimer dihydrideTNT derived hydroxylamines condensation | 4 Hydroxylamino 2 6 dinitrotoluene + 2 4 6 trinitrotoluene Meisenheimer dihydride complex -> N N bis 3 5 dinitrotolyl amine + H2O + Nitrite | cytosol | - | none (spontaneous) | -
N N bis 3 5 dinitrotolyl  amine extrusion pump | N N bis 3 5 dinitrotolyl amine [cytosol] + H+ [periplasm] -> N N bis 3 5 dinitrotolyl amine [extracellular space] + H+ [cytosol] | several | - | JKJGDJ_03376 and JKJGDJ_03378 and JKJGDJ_04039 | -
TNT nitroreductase 4 Hydroxylamino 2 6 dinitrotoluene | H+ + 2 Nicotinamide adenine dinucleotide - reduced + 2 4 6 Trinitrotoluene -> 4 Hydroxylamino 2 6 dinitrotoluene + H2O + 2 Nicotinamide adenine dinucleotide | cytosol | - | JKJGDJ_02788 | -
TNT nitroreductase 2 Hydroxylamino 4 6 dinitrotoluene | H+ + 2 Nicotinamide adenine dinucleotide phosphate - reduced + 2 4 6 Trinitrotoluene -> 2 Hydroxylamino 4 6 dinitrotoluene + H2O + 2 Nicotinamide adenine dinucleotide phosphate | cytosol | - | JKJGDJ_01121 or JKJGDJ_01495 or JKJGDJ_02788 or JKJGDJ_03129 | -
2 4 6 dinitrotoluene meisenheimer dihydrideTNT derived hydroxylamines condensation | 2 Hydroxylamino 4 6 dinitrotoluene + 2 4 6 trinitrotoluene Meisenheimer dihydride complex -> N 2 methyl 3 5 dinitrophenyl 4 methyl 3 5 dinitroaniline + H2O + Nitrite | cytosol | - | none (spontaneous) | -
N  2 methyl 3 5 dinitrophenyl  4 methyl 3 5 dinitroaniline extrusion pump | N 2 methyl 3 5 dinitrophenyl 4 methyl 3 5 dinitroaniline [cytosol] + H+ [periplasm] -> N 2 methyl 3 5 dinitrophenyl 4 methyl 3 5 dinitroaniline [extracellular space] + H+ [cytosol] | several | - | JKJGDJ_03376 and JKJGDJ_03378 and JKJGDJ_04039 | -
TNT nitroreductase 2 Hydroxylamino 4 6 dinitrotoluene | H+ + 2 Nicotinamide adenine dinucleotide - reduced + 2 4 6 Trinitrotoluene -> 2 Hydroxylamino 4 6 dinitrotoluene + H2O + 2 Nicotinamide adenine dinucleotide | cytosol | - | JKJGDJ_02788 | -
TNT nitroreductase Meisenheimer monohydride complex forming | H+ + Nicotinamide adenine dinucleotide phosphate - reduced + 2 2 4 6 Trinitrotoluene -> Nicotinamide adenine dinucleotide phosphate + 2 2 4 6 Trinitrotoluene Meisenheimer monohydride complex | cytosol | - | JKJGDJ_02788 | -
TNT nitroreductase Meisenheimer dihydride complex forming | H+ + Nicotinamide adenine dinucleotide phosphate - reduced + 2 2 4 6 Trinitrotoluene Meisenheimer monohydride complex -> Nicotinamide adenine dinucleotide phosphate + 2 2 4 6 trinitrotoluene Meisenheimer dihydride complex | cytosol | - | JKJGDJ_02788 | -
2 4 6 trinitrotoluene extrusion pump | H+ [periplasm] + 2 4 6 Trinitrotoluene [cytosol] -> H+ [cytosol] + 2 4 6 Trinitrotoluene [extracellular space] | several | - | JKJGDJ_03376 and JKJGDJ_03378 and JKJGDJ_04039 | -